Biotin metabolism in Pantoea ananatis (strain LMG 20103)
Subsystem of Path2Models BMID000000140374, a genome-scale metabolic model of Pantoea ananatis (strain LMG 20103). It holds 18 reactions and 20 genes.
The model assigns no subsystems; reactions are grouped by the KEGG pathway of their KEGG reaction, so a group may be only a fragment of its pathway. Arrows are two-way because the pipeline did not curate directions.

reaction | equation | compartment | EC | gene rule | PMID
Biotinyl-5'-AMP:apo-[carboxylase] ligase (AMP-forming) | H(+) + AMP + Holo-[carboxylase] <-> biotinyl-5'-AMP + Apo-[carboxylase] | intracellular | 6.3.4.10, 6.3.4.11, 6.3.4.15, 6.3.4.9 | PANA_0207 | -
biotin:CoA ligase (AMP-forming) | H(+) + ATP + biotin <-> diphosphate(3-) + biotinyl-5'-AMP | intracellular | 6.2.1.11, 6.3.4.10, 6.3.4.11, 6.3.4.15, 6.3.4.9 | PANA_0207 | -
7,8-Diaminononanoate:carbon-dioxide cyclo-ligase | 3 H(+) + dethiobiotin(1-) + ADP + phosphate <-> 7,8-diaminononanoate cation + CO(2) + ATP | intracellular | 6.3.3.3 | PANA_1217 or PANA_1974 or MetaCyc_GJNK_1265_MONOMER | -
6-Carboxyhexanoyl-CoA:L-alanine C-carboxyhexanoyltransferase (decarboxylating) | H(+) + L-alanine zwitterion + pimeloyl-CoA(5-) <-> 8-amino-7-oxononanoic acid zwitterion + CoA + CO(2) | intracellular | 2.3.1.47 | PANA_1215 | -
S-Adenosyl-L-methionine:8-amino-7-oxononanoate aminotransferase | 8-amino-7-oxononanoic acid zwitterion + S-adenosyl-L-methionine <-> 7,8-diaminononanoate cation + S-adenosyl-4-methylthio-2-oxobutanoate | intracellular | 2.6.1.62 | PANA_1213 or MetaCyc_GJNK_1262_MONOMER | -
RXN-11484.c | 8-amino-7-oxononanoic acid zwitterion + CO(2) + holo-[acyl-carrier protein] <-> Pimelyl-[acyl-carrier protein] + L-alanine zwitterion | intracellular | 2.3.1.47 | PANA_1215 | -
pimelyl-[acyl-carrier protein] methyl ester hydrolase | Pimelyl-[acyl-carrier protein] + methanol <-> Pimelyl-[acyl-carrier protein] methyl ester + H2O | intracellular | 3.1.1.85 | PANA_3688 | -
pimelyl-[acyl-carrier protein]-methyl-ester:NADP+ oxidoreductase | H(+) + NADPH + Enoylpimeloyl-[acp] methyl ester <-> Pimelyl-[acyl-carrier protein] methyl ester + NADP(+) | intracellular | 1.3.1.10 | PANA_2035 | -
3-hydroxyglutaryl-[acp]-methyl-ester:NADP+ oxidoreductase | H(+) + NADPH + 3-Ketoglutaryl-[acp] methyl ester <-> NADP(+) + 3-Hydroxyglutaryl-[acp] methyl ester | intracellular | 1.1.1.100 | PANA_0563 or PANA_1483 or PANA_1932 | -
3-hydroxyglutaryl-[acp]-methyl-ester hydro-lyase | H2O + Enoylglutaryl-[acp] methyl ester <-> 3-Hydroxyglutaryl-[acp] methyl ester | intracellular | 4.2.1.59 | PANA_0803 | -
glutaryl-[acp]-methyl-ester:NADP+ oxidoreductase | H(+) + NADPH + Enoylglutaryl-[acp] methyl ester <-> NADP(+) + Glutaryl-[acp] methyl ester | intracellular | 1.3.1.10 | PANA_2035 | -
glutaryl-[acp]-methyl-ester:malonyl-[acyl-carrier protein] C-acyltransferase (decarboxylating) | CO(2) + holo-[acyl-carrier protein] + 3-Ketopimeloyl-[acp] methyl ester <-> carboxyacetyl-[acyl-carrier protein] + Glutaryl-[acp] methyl ester | intracellular | 2.3.1.179, 2.3.1.41 | PANA_0561 or PANA_2682 or PANA_0564 or PANA_1485 | -
S-adenosyl-L-methionine:malonyl-CoA O-methyltransferase | H(+) + S-adenosyl-L-homocysteine + Malonyl-[acp] methyl ester <-> S-adenosyl-L-methionine + carboxyacetyl-[acyl-carrier protein] | intracellular | 2.1.1.197 | PANA_1216 | -
dethiobiotin:sulfur sulfurtransferase | 2 H(+) + dethiobiotin(1-) + 2 S-adenosyl-L-methionine + 2 e(-) + a sulfur acceptor <-> biotin + 2 5'-deoxyadenosine + 2 L-methionine zwitterion | intracellular | 2.8.1.6 | PANA_1214 | -
Biotin sulfoxide reductase | H2O + biotin + NADP(+) <-> H(+) + biotinate sulfoxide + NADPH | intracellular | 1.-.-.- | PANA_0477 | -
malonyl-[acyl-carrier protein]-methyl-ester:malonyl-[acyl-carrier protein] C-acyltransferase | CO(2) + holo-[acyl-carrier protein] + 3-Ketoglutaryl-[acp] methyl ester <-> carboxyacetyl-[acyl-carrier protein] + Malonyl-[acp] methyl ester | intracellular | 2.3.1.179, 2.3.1.41 | PANA_0561 or PANA_2682 or PANA_0564 or PANA_1485 | -
3-hydroxypimeloyl-[acp]-methyl-ester:NADP+ oxidoreductase | H(+) + NADPH + 3-Ketopimeloyl-[acp] methyl ester <-> NADP(+) + 3-Hydroxypimeloyl-[acp] methyl ester | intracellular | 1.1.1.100 | PANA_0563 or PANA_1483 or PANA_1932 | -
3-hydroxypimeloyl-[acp]-methyl-ester hydro-lyase | H2O + Enoylpimeloyl-[acp] methyl ester <-> 3-Hydroxypimeloyl-[acp] methyl ester | intracellular | 4.2.1.59 | PANA_0803 | -